A KEGG organism pathway
Organism: Mycobacterium tuberculosis CAS/NITR204 (Prokaryotes > Bacteria > Actinomycetota > Mycobacterium)
The steps and any description are KEGG's general ones. This genome's genes are matched to them by orthology.

Genes
J113_25940: N-acetylmuramoyl-L-alanine amidase [K01448; EC 3.5.1.28]
J113_27355: putative hydrolase [K01448; EC 3.5.1.28]
J113_08580: heat shock protein HtrA [K04771; EC 3.4.21.107]
J113_00070: peptidyl-prolyl cis-trans isomerase [K03767; EC 5.2.1.8]

This pathway is Cationic antimicrobial peptide (CAMP) resistance - Mycobacterium tuberculosis CAS/NITR204.
KEGG pathway mtuc01503
Class: Human Diseases > Drug resistance: antimicrobial

Cationic antimicrobial peptides (CAMPs) play an important role in host defense against microbial infection and are key components of the innate immune response. These are found among all classes of life ranging from prokaryotes to humans. In addition to the natural peptides, thousands of synthetic variants have been produced. CAMPs weaken the integrity of the bacterial inner and outer membranes and subsequently kill bacterial cells. On the other hand, bacteria have developed a number of mechanisms against CAMPs. These resistance mechanisms include decreased affinity to CAMPs by substitution of anionic cell surface constituents with cationic molecules; biosynthesis and crosslinking of cell envelope components; external trapping mechanisms that bind or neutralize the CAMPs by direct secretion of proteins, or the release of CAMPs binding molecules from the host cell surface; membrane efflux pumps; and production of peptidases.
